A KEGG organism pathway
Organism: Vreelandella venusta MA-ZP17-13 (Prokaryotes > Bacteria > other Gammaproteobacteria > Vreelandella)
The steps and any description are KEGG's general ones. This genome's genes are matched to them by orthology.

Reaction sequence 1
1. Pyruvate => (S)-2-Acetolactate. (S)-2-Acetolactate + CO2 <=> 2 Pyruvate (R00226, EC 2.2.1.6). Catalysed by acetolactate synthase I/II/III large subunit: EI420_17085, EI420_17345; acetolactate synthase I/III small subunit: ilvN (EI420_17080).
2. (S)-2-Acetolactate <=> 3-Hydroxy-3-methyl-2-oxobutanoic acid (R05071, EC 1.1.1.86). Catalysed by ketol-acid reductoisomerase: ilvC (EI420_17070).
3. 3-Hydroxy-3-methyl-2-oxobutanoic acid => (R)-2,3-Dihydroxy-3-methylbutanoate. (R)-2,3-Dihydroxy-3-methylbutanoate + NADP+ <=> 3-Hydroxy-3-methyl-2-oxobutanoic acid + NADPH + H+ (R04440, EC 1.1.1.86). Catalysed by ketol-acid reductoisomerase: ilvC.
- Alternative to steps 2-3: (S)-2-Acetolactate => (R)-2,3-Dihydroxy-3-methylbutanoate. (R)-2,3-Dihydroxy-3-methylbutanoate + NADP+ <=> (S)-2-Acetolactate + NADPH + H+ (R04439, EC 1.1.1.86). Catalysed by ketol-acid reductoisomerase: ilvC.
4. (R)-2,3-Dihydroxy-3-methylbutanoate => 3-Methyl-2-oxobutanoic acid. (R)-2,3-Dihydroxy-3-methylbutanoate <=> 3-Methyl-2-oxobutanoic acid + H2O (R04441, EC 4.2.1.9). Catalysed by dihydroxy-acid dehydratase: EI420_13720, ilvD (EI420_14415).
5. 3-Methyl-2-oxobutanoic acid <=> L-Valine. L-Valine + 2-Oxoglutarate <=> 3-Methyl-2-oxobutanoic acid + L-Glutamate (R01214, EC 2.6.1.42). Catalysed by branched-chain amino acid aminotransferase: EI420_02745, EI420_03255.
6. New starting compound: 2-Oxobutanoate => (S)-2-Aceto-2-hydroxybutanoate. Pyruvate + 2-Oxobutanoate <=> (S)-2-Aceto-2-hydroxybutanoate + CO2 (R08648, EC 2.2.1.6). Catalysed by acetolactate synthase I/II/III large subunit: EI420_17085, EI420_17345; acetolactate synthase I/III small subunit: ilvN.
7. (S)-2-Aceto-2-hydroxybutanoate <=> (R)-3-Hydroxy-3-methyl-2-oxopentanoate (R05069, EC 1.1.1.86). Catalysed by ketol-acid reductoisomerase: ilvC.
8. (R)-3-Hydroxy-3-methyl-2-oxopentanoate => (R)-2,3-Dihydroxy-3-methylpentanoate. (R)-2,3-Dihydroxy-3-methylpentanoate + NADP+ <=> (R)-3-Hydroxy-3-methyl-2-oxopentanoate + NADPH + H+ (R05068, EC 1.1.1.86). Catalysed by ketol-acid reductoisomerase: ilvC.
9. (R)-2,3-Dihydroxy-3-methylpentanoate => (S)-3-Methyl-2-oxopentanoic acid. (R)-2,3-Dihydroxy-3-methylpentanoate <=> (S)-3-Methyl-2-oxopentanoic acid + H2O (R05070, EC 4.2.1.9). Catalysed by dihydroxy-acid dehydratase: EI420_13720, ilvD.
10. (S)-3-Methyl-2-oxopentanoic acid <=> L-Isoleucine. L-Isoleucine + 2-Oxoglutarate <=> (S)-3-Methyl-2-oxopentanoic acid + L-Glutamate (R02199, EC 2.6.1.42). Catalysed by branched-chain amino acid aminotransferase: EI420_02745, EI420_03255.

Reaction sequence 2
1. L-Aspartate => 4-Phospho-L-aspartate. ATP + L-Aspartate <=> ADP + 4-Phospho-L-aspartate (R00480, EC 2.7.2.4). Catalysed by aspartate kinase: EI420_03550.
2. 4-Phospho-L-aspartate => L-Aspartate 4-semialdehyde. L-Aspartate 4-semialdehyde + Orthophosphate + NADP+ <=> 4-Phospho-L-aspartate + NADPH + H+ (R02291, EC 1.2.1.11). Catalysed by aspartate-semialdehyde dehydrogenase: asd (EI420_08375).
3. L-Aspartate 4-semialdehyde => (2S,4S)-4-Hydroxy-2,3,4,5-tetrahydrodipicolinate. L-Aspartate 4-semialdehyde + Pyruvate <=> (2S,4S)-4-Hydroxy-2,3,4,5-tetrahydrodipicolinate + H2O (R10147, EC 4.3.3.7). Catalysed by 4-hydroxy-tetrahydrodipicolinate synthase: EI420_05950, EI420_14535, EI420_16470.
4. (2S,4S)-4-Hydroxy-2,3,4,5-tetrahydrodipicolinate => 2,3,4,5-Tetrahydrodipicolinate. 2,3,4,5-Tetrahydrodipicolinate + NAD+ + H2O <=> (2S,4S)-4-Hydroxy-2,3,4,5-tetrahydrodipicolinate + NADH + H+ (R04198, EC 1.17.1.8). Catalysed by 4-hydroxy-tetrahydrodipicolinate reductase: EI420_01565. Alternatively: 2,3,4,5-Tetrahydrodipicolinate + NADP+ + H2O <=> (2S,4S)-4-Hydroxy-2,3,4,5-tetrahydrodipicolinate + NADPH + H+ (R04199, EC 1.17.1.8). Catalysed by 4-hydroxy-tetrahydrodipicolinate reductase: EI420_01565.
5. 2,3,4,5-Tetrahydrodipicolinate => N-Succinyl-2-L-amino-6-oxoheptanedioate. Succinyl-CoA + 2,3,4,5-Tetrahydrodipicolinate + H2O <=> CoA + N-Succinyl-2-L-amino-6-oxoheptanedioate (R04365, EC 2.3.1.117). Catalysed by 2,3,4,5-tetrahydropyridine-2,6-dicarboxylate N-succinyltransferase: dapD (EI420_02505).
6. N-Succinyl-2-L-amino-6-oxoheptanedioate => N-Succinyl-LL-2,6-diaminoheptanedioate. N-Succinyl-LL-2,6-diaminoheptanedioate + 2-Oxoglutarate <=> N-Succinyl-2-L-amino-6-oxoheptanedioate + L-Glutamate (R04475, EC 2.6.1.17). Catalysed by acetylornithine/N-succinyldiaminopimelate aminotransferase: EI420_14945; N-succinyldiaminopimelate aminotransferase: dapC (EI420_02515).
7. N-Succinyl-LL-2,6-diaminoheptanedioate => LL-2,6-Diaminoheptanedioate. N-Succinyl-LL-2,6-diaminoheptanedioate + H2O <=> Succinate + LL-2,6-Diaminoheptanedioate (R02734, EC 3.5.1.18). Catalysed by succinyl-diaminopimelate desuccinylase: EI420_02500.
8. LL-2,6-Diaminoheptanedioate <=> meso-2,6-Diaminoheptanedioate (R02735, EC 5.1.1.7). Catalysed by diaminopimelate epimerase: EI420_19735.
9. meso-2,6-Diaminoheptanedioate => L-Lysine. meso-2,6-Diaminoheptanedioate <=> L-Lysine + CO2 (R00451, EC 4.1.1.20). Catalysed by diaminopimelate decarboxylase: lysA (EI420_19740).

Reaction sequence 3
1. 5-Phospho-alpha-D-ribose 1-diphosphate => 1-(5-Phospho-D-ribosyl)-ATP. 1-(5-Phospho-D-ribosyl)-ATP + Diphosphate <=> ATP + 5-Phospho-alpha-D-ribose 1-diphosphate (R01071, EC 2.4.2.17). Catalysed by ATP phosphoribosyltransferase: EI420_12090; ATP phosphoribosyltransferase regulatory subunit: EI420_12305.
2. 1-(5-Phospho-D-ribosyl)-ATP => Phosphoribosyl-AMP. 1-(5-Phospho-D-ribosyl)-ATP + H2O <=> Phosphoribosyl-AMP + Diphosphate (R04035, EC 3.6.1.31). Catalysed by phosphoribosyl-ATP pyrophosphohydrolase: EI420_16650.
3. Phosphoribosyl-AMP => 5-(5-Phospho-D-ribosylaminoformimino)-1-(5-phosphoribosyl)-imidazole-4-carboxamide. Phosphoribosyl-AMP + H2O <=> 5-(5-Phospho-D-ribosylaminoformimino)-1-(5-phosphoribosyl)-imidazole-4-carboxamide (R04037, EC 3.5.4.19). Catalysed by phosphoribosyl-AMP cyclohydrolase: hisI (EI420_03850), hisI (EI420_09645).
4. 5-(5-Phospho-D-ribosylaminoformimino)-1-(5-phosphoribosyl)-imidazole-4-carboxamide <=> N-(5'-Phospho-D-1'-ribulosylformimino)-5-amino-1-(5''-phospho-D-ribosyl)-4-imidazolecarboxamide (R04640, EC 5.3.1.16). Catalysed by phosphoribosylformimino-5-aminoimidazole carboxamide ribotide isomerase: hisA (EI420_17000).
5. N-(5'-Phospho-D-1'-ribulosylformimino)-5-amino-1-(5''-phospho-D-ribosyl)-4-imidazolecarboxamide => D-erythro-1-(Imidazol-4-yl)glycerol 3-phosphate. N-(5'-Phospho-D-1'-ribulosylformimino)-5-amino-1-(5''-phospho-D-ribosyl)-4-imidazolecarboxamide + L-Glutamine <=> D-erythro-1-(Imidazol-4-yl)glycerol 3-phosphate + 1-(5'-Phosphoribosyl)-5-amino-4-imidazolecarboxamide + L-Glutamate (R04558, EC 4.3.2.10). Catalysed by imidazole glycerol-phosphate synthase subunit HisF: hisF (EI420_17005); imidazole glycerol-phosphate synthase subunit HisH: hisH (EI420_16995).
6. D-erythro-1-(Imidazol-4-yl)glycerol 3-phosphate => 3-(Imidazol-4-yl)-2-oxopropyl phosphate. D-erythro-1-(Imidazol-4-yl)glycerol 3-phosphate <=> 3-(Imidazol-4-yl)-2-oxopropyl phosphate + H2O (R03457, EC 4.2.1.19). Catalysed by imidazoleglycerol-phosphate dehydratase: hisB (EI420_16990).
7. 3-(Imidazol-4-yl)-2-oxopropyl phosphate => L-Histidinol phosphate. L-Histidinol phosphate + 2-Oxoglutarate <=> 3-(Imidazol-4-yl)-2-oxopropyl phosphate + L-Glutamate (R03243, EC 2.6.1.9). Catalysed by histidinol-phosphate aminotransferase: EI420_03260, EI420_17045.
8. L-Histidinol phosphate => L-Histidinol. L-Histidinol phosphate + H2O <=> L-Histidinol + Orthophosphate (R03013, EC 3.1.3.15). Catalysed by histidinol-phosphatase: EI420_13645, EI420_18060.
9. L-Histidinol => L-Histidinal. L-Histidinol + NAD+ <=> L-Histidinal + NADH + H+ (R03012, EC 1.1.1.23). Catalysed by histidinol dehydrogenase: hisD (EI420_12085).
10. L-Histidinal => L-Histidine. L-Histidinal + H2O + NAD+ <=> L-Histidine + NADH + H+ (R01163, EC 1.1.1.23). Catalysed by histidinol dehydrogenase: hisD.

Reaction sequence 4
1. Phosphoenolpyruvate + D-Erythrose 4-phosphate => 2-Dehydro-3-deoxy-D-arabino-heptonate 7-phosphate. Phosphoenolpyruvate + D-Erythrose 4-phosphate + H2O <=> 2-Dehydro-3-deoxy-D-arabino-heptonate 7-phosphate + Orthophosphate (R01826, EC 2.5.1.54). Catalysed by 3-deoxy-7-phosphoheptulonate synthase: EI420_02640, EI420_11640.
2. 2-Dehydro-3-deoxy-D-arabino-heptonate 7-phosphate => 3-Dehydroquinate. 2-Dehydro-3-deoxy-D-arabino-heptonate 7-phosphate <=> 3-Dehydroquinate + Orthophosphate (R03083, EC 4.2.3.4). Catalysed by 3-dehydroquinate synthase: EI420_03460.
3. 3-Dehydroquinate => 3-Dehydroshikimate. 3-Dehydroquinate <=> 3-Dehydroshikimate + H2O (R03084, EC 4.2.1.10). Catalysed by 3-dehydroquinate dehydratase II: aroQ (EI420_18850).
4. 3-Dehydroshikimate => Shikimate. Shikimate + NADP+ <=> 3-Dehydroshikimate + NADPH + H+ (R02413, EC 1.1.1.25). Catalysed by shikimate dehydrogenase: EI420_02980.
5. Shikimate => Shikimate 3-phosphate. ATP + Shikimate <=> ADP + Shikimate 3-phosphate (R02412, EC 2.7.1.71). Catalysed by shikimate kinase: aroK (EI420_03455).
6. Shikimate 3-phosphate => 5-O-(1-Carboxyvinyl)-3-phosphoshikimate. Phosphoenolpyruvate + Shikimate 3-phosphate <=> Orthophosphate + 5-O-(1-Carboxyvinyl)-3-phosphoshikimate (R03460, EC 2.5.1.19). Catalysed by cyclohexadieny/prephenate dehydrogenase / 3-phosphoshikimate 1-carboxyvinyltransferase: EI420_10115.
7. 5-O-(1-Carboxyvinyl)-3-phosphoshikimate => Chorismate. 5-O-(1-Carboxyvinyl)-3-phosphoshikimate <=> Chorismate + Orthophosphate (R01714, EC 4.2.3.5). Catalysed by chorismate synthase: EI420_06010.

Reaction sequence 5
1. Chorismate => Anthranilate. Chorismate + Ammonia <=> Anthranilate + Pyruvate + H2O (R00985, EC 4.1.3.27). Catalysed by anthranilate synthase component I: EI420_11530; anthranilate synthase component II: EI420_06425, EI420_11535. Alternatively: Chorismate + L-Glutamine <=> Anthranilate + Pyruvate + L-Glutamate (R00986, EC 4.1.3.27). Catalysed by anthranilate synthase component I: EI420_11530; anthranilate synthase component II: EI420_06425, EI420_11535.
2. Anthranilate => N-(5-Phospho-D-ribosyl)anthranilate. N-(5-Phospho-D-ribosyl)anthranilate + Diphosphate <=> Anthranilate + 5-Phospho-alpha-D-ribose 1-diphosphate (R01073, EC 2.4.2.18). Catalysed by anthranilate phosphoribosyltransferase: trpD (EI420_06430).
3. N-(5-Phospho-D-ribosyl)anthranilate <=> 1-(2-Carboxyphenylamino)-1-deoxy-D-ribulose 5-phosphate (R03509, EC 5.3.1.24). Catalysed by phosphoribosylanthranilate isomerase: EI420_08390.
4. 1-(2-Carboxyphenylamino)-1-deoxy-D-ribulose 5-phosphate => Indoleglycerol phosphate. 1-(2-Carboxyphenylamino)-1-deoxy-D-ribulose 5-phosphate <=> Indoleglycerol phosphate + CO2 + H2O (R03508, EC 4.1.1.48). Catalysed by indole-3-glycerol phosphate synthase: trpC (EI420_06435).
5. Indoleglycerol phosphate => L-Tryptophan. L-Serine + Indoleglycerol phosphate <=> L-Tryptophan + D-Glyceraldehyde 3-phosphate + H2O (R02722, EC 4.2.1.20). Catalysed by tryptophan synthase alpha chain: EI420_08400, EI420_14585; tryptophan synthase beta chain: trpB (EI420_08395), trpB (EI420_14590).

Reaction sequence 6
1. L-Glutamate => N-Acetyl-L-glutamate. Acetyl-CoA + L-Glutamate <=> CoA + N-Acetyl-L-glutamate (R00259, EC 2.3.1.1). Catalysed by glutamate N-acetyltransferase / amino-acid N-acetyltransferase: argJ (EI420_11905); amino-acid N-acetyltransferase: EI420_03720.
2. N-Acetyl-L-glutamate => N-Acetyl-L-glutamate 5-phosphate. ATP + N-Acetyl-L-glutamate <=> ADP + N-Acetyl-L-glutamate 5-phosphate (R02649, EC 2.7.2.8). Catalysed by acetylglutamate kinase: argB (EI420_02430).
3. N-Acetyl-L-glutamate 5-phosphate => N-Acetyl-L-glutamate 5-semialdehyde. N-Acetyl-L-glutamate 5-semialdehyde + Orthophosphate + NADP+ <=> N-Acetyl-L-glutamate 5-phosphate + NADPH + H+ (R03443, EC 1.2.1.38). Catalysed by N-acetyl-gamma-glutamyl-phosphate reductase: EI420_20280.
4. N-Acetyl-L-glutamate 5-semialdehyde => N-Acetylornithine. N-Acetylornithine + 2-Oxoglutarate <=> N-Acetyl-L-glutamate 5-semialdehyde + L-Glutamate (R02283, EC 2.6.1.11). Catalysed by acetylornithine/N-succinyldiaminopimelate aminotransferase: EI420_14945.
5. N-Acetylornithine => L-Ornithine. N-Acetylornithine + H2O <=> Acetate + L-Ornithine (R00669, EC 3.5.1.16). Catalysed by acetylornithine deacetylase: argE (EI420_01240), EI420_01275, argE (EI420_19605). Alternatively: N-Acetylornithine + L-Glutamate <=> L-Ornithine + N-Acetyl-L-glutamate (R02282, EC 2.3.1.35). Catalysed by glutamate N-acetyltransferase / amino-acid N-acetyltransferase: argJ.

Reaction sequence 7
1. Glycerone phosphate <=> D-Glyceraldehyde 3-phosphate. D-Glyceraldehyde 3-phosphate <=> Glycerone phosphate (R01015, EC 5.3.1.1). Catalysed by triosephosphate isomerase (TIM): EI420_01630.
2. D-Glyceraldehyde 3-phosphate <=> 3-Phospho-D-glyceroyl phosphate. D-Glyceraldehyde 3-phosphate + Orthophosphate + NAD+ <=> 3-Phospho-D-glyceroyl phosphate + NADH + H+ (R01061, EC 1.2.1.12). Catalysed by glyceraldehyde 3-phosphate dehydrogenase (phosphorylating): gap (EI420_07255), EI420_08100.
3. 3-Phospho-D-glyceroyl phosphate <=> 3-Phospho-D-glycerate. ATP + 3-Phospho-D-glycerate <=> ADP + 3-Phospho-D-glyceroyl phosphate (R01512, EC 2.7.2.3). Catalysed by phosphoglycerate kinase: EI420_00240.
4. 3-Phospho-D-glycerate <=> 2-Phospho-D-glycerate. 2-Phospho-D-glycerate <=> 3-Phospho-D-glycerate (R01518, EC 5.4.2.11, 5.4.2.12). Catalysed by 2,3-bisphosphoglycerate-dependent phosphoglycerate mutase: EI420_12625; 2,3-bisphosphoglycerate-independent phosphoglycerate mutase: EI420_00145.
5. 2-Phospho-D-glycerate <=> Phosphoenolpyruvate. 2-Phospho-D-glycerate <=> Phosphoenolpyruvate + H2O (R00658, EC 4.2.1.11). Catalysed by enolase 1/2/3: EI420_03485.
6. Phosphoenolpyruvate => Pyruvate. ATP + Pyruvate <=> ADP + Phosphoenolpyruvate (R00200, EC 2.7.1.40). Catalysed by pyruvate kinase: pyk (EI420_07250), pyk (EI420_16095).

Reaction sequence 8
1. L-Aspartate => 4-Phospho-L-aspartate. Reaction R00480 (EI420_03550), as in step 1 of reaction sequence 2.
2. 4-Phospho-L-aspartate => L-Aspartate 4-semialdehyde. Reaction R02291 (asd), as in step 2 of reaction sequence 2.
3. L-Aspartate 4-semialdehyde => L-Homoserine. L-Homoserine + NAD+ <=> L-Aspartate 4-semialdehyde + NADH + H+ (R01773, EC 1.1.1.3). Catalysed by homoserine dehydrogenase: EI420_02280. Alternatively: L-Homoserine + NADP+ <=> L-Aspartate 4-semialdehyde + NADPH + H+ (R01775, EC 1.1.1.3). Catalysed by homoserine dehydrogenase: EI420_02280.
4. L-Homoserine => O-Phospho-L-homoserine. ATP + L-Homoserine <=> ADP + O-Phospho-L-homoserine (R01771, EC 2.7.1.39). Catalysed by homoserine kinase type II: EI420_16890.
5. O-Phospho-L-homoserine => L-Threonine. O-Phospho-L-homoserine + H2O <=> L-Threonine + Orthophosphate (R01466, EC 4.2.3.1). Catalysed by threonine synthase: EI420_02285.

Reaction sequence 9
1. D-Fructose 6-phosphate + D-Glyceraldehyde 3-phosphate <=> D-Erythrose 4-phosphate + D-Xylulose 5-phosphate (R01067, EC 2.2.1.1). Catalysed by transketolase: tkt (EI420_00260), EI420_12950, EI420_12955.
2. D-Erythrose 4-phosphate + D-Fructose 6-phosphate <=> Sedoheptulose 7-phosphate + D-Glyceraldehyde 3-phosphate. Sedoheptulose 7-phosphate + D-Glyceraldehyde 3-phosphate <=> D-Erythrose 4-phosphate + D-Fructose 6-phosphate (R08575, EC 2.2.1.2). Catalysed by transaldolase: tal (EI420_06715).
3. Sedoheptulose 7-phosphate + D-Glyceraldehyde 3-phosphate <=> D-Ribose 5-phosphate + D-Xylulose 5-phosphate (R01641, EC 2.2.1.1). Catalysed by transketolase: tkt, EI420_12950, EI420_12955.
4. D-Xylulose 5-phosphate <=> D-Ribulose 5-phosphate. D-Ribulose 5-phosphate <=> D-Xylulose 5-phosphate (R01529, EC 5.1.3.1). Catalysed by ribulose-phosphate 3-epimerase: EI420_06405.
5. D-Ribulose 5-phosphate <=> D-Ribose 5-phosphate. D-Ribose 5-phosphate <=> D-Ribulose 5-phosphate (R01056, EC 5.3.1.6). Catalysed by ribose 5-phosphate isomerase A: rpiA (EI420_00090).

Reaction sequence 10
1. Oxaloacetate + Acetyl-CoA => Citrate. Citrate + CoA <=> Acetyl-CoA + H2O + Oxaloacetate (R00351, EC 2.3.3.1, 2.3.3.5). Catalysed by citrate synthase: gltA (EI420_05480); 2-methylcitrate synthase: EI420_06535.
2. Citrate => Isocitrate. Citrate <=> cis-Aconitate + H2O (R01325, EC 4.2.1.3). Catalysed by aconitate hydratase: acnA (EI420_17135); aconitate hydratase 2 / 2-methylisocitrate dehydratase: acnB (EI420_08670). Then: Isocitrate <=> cis-Aconitate + H2O (R01900, EC 4.2.1.3). Catalysed by aconitate hydratase: acnA; aconitate hydratase 2 / 2-methylisocitrate dehydratase: acnB. Alternatively: Citrate <=> Isocitrate (R01324, EC 4.2.1.3). Catalysed by aconitate hydratase: acnA; aconitate hydratase 2 / 2-methylisocitrate dehydratase: acnB.
3. Isocitrate => 2-Oxoglutarate. Isocitrate + NADP+ <=> Oxalosuccinate + NADPH + H+ (R01899, EC 1.1.1.42). Catalysed by isocitrate dehydrogenase: EI420_05755. Then: Oxalosuccinate <=> 2-Oxoglutarate + CO2 (R00268, EC 1.1.1.42). Catalysed by isocitrate dehydrogenase: EI420_05755. Alternatively: Isocitrate + NADP+ <=> 2-Oxoglutarate + CO2 + NADPH + H+ (R00267, EC 1.1.1.42). Catalysed by isocitrate dehydrogenase: EI420_05755. Alternatively: Isocitrate + NAD+ <=> 2-Oxoglutarate + CO2 + NADH + H+ (R00709, EC 1.1.1.41). Catalysed by isocitrate dehydrogenase (NAD+): EI420_15730.

Reaction sequence 11
1. 3-Phospho-D-glycerate <=> 3-Phosphonooxypyruvate. 3-Phospho-D-glycerate + NAD+ <=> 3-Phosphonooxypyruvate + NADH + H+ (R01513, EC 1.1.1.95). Catalysed by D-3-phosphoglycerate dehydrogenase / 2-oxoglutarate reductase: EI420_19360.
2. 3-Phosphonooxypyruvate <=> O-Phospho-L-serine. O-Phospho-L-serine + 2-Oxoglutarate <=> 3-Phosphonooxypyruvate + L-Glutamate (R04173, EC 2.6.1.52). Catalysed by phosphoserine aminotransferase: serC (EI420_10125).
3. O-Phospho-L-serine => L-Serine. O-Phospho-L-serine + H2O <=> L-Serine + Orthophosphate (R00582, EC 3.1.3.3). Catalysed by phosphoserine phosphatase: serB (EI420_12440).

Reaction sequence 12
1. L-Glutamate => L-Glutamyl 5-phosphate. ATP + L-Glutamate <=> ADP + L-Glutamyl 5-phosphate (R00239, EC 2.7.2.11). Catalysed by glutamate 5-kinase: EI420_01360.
2. L-Glutamyl 5-phosphate => L-Glutamate 5-semialdehyde. L-Glutamate 5-semialdehyde + Orthophosphate + NADP+ <=> L-Glutamyl 5-phosphate + NADPH + H+ (R03313, EC 1.2.1.41). Catalysed by glutamate-5-semialdehyde dehydrogenase: EI420_08000.
3. L-Glutamate 5-semialdehyde => (S)-1-Pyrroline-5-carboxylate. L-Glutamate 5-semialdehyde <=> (S)-1-Pyrroline-5-carboxylate + H2O (R03314). Non-enzymatic.
4. (S)-1-Pyrroline-5-carboxylate => L-Proline. L-Proline + NADP+ <=> (S)-1-Pyrroline-5-carboxylate + NADPH + H+ (R01251, EC 1.5.1.2). Catalysed by pyrroline-5-carboxylate reductase: EI420_01770.

Reaction sequence 13
1. Carbamoyl phosphate + L-Ornithine => L-Citrulline. Carbamoyl phosphate + L-Ornithine <=> Orthophosphate + L-Citrulline (R01398, EC 2.1.3.3). Catalysed by ornithine carbamoyltransferase: argF (EI420_06625), EI420_12830.
2. L-Citrulline + L-Aspartate => N-(L-Arginino)succinate. ATP + L-Citrulline + L-Aspartate <=> AMP + Diphosphate + N-(L-Arginino)succinate (R01954, EC 6.3.4.5). Catalysed by argininosuccinate synthase: EI420_10245.
3. N-(L-Arginino)succinate => L-Arginine + Fumarate. N-(L-Arginino)succinate <=> Fumarate + L-Arginine (R01086, EC 4.3.2.1). Catalysed by argininosuccinate lyase: argH (EI420_19750).

Reaction sequence 14 (genes listed for only part of it)
1. L-Aspartate => 4-Phospho-L-aspartate. Reaction R00480 (EI420_03550), as in step 1 of reaction sequence 2.
2. 4-Phospho-L-aspartate => L-Aspartate 4-semialdehyde. Reaction R02291 (asd), as in step 2 of reaction sequence 2.
3. L-Aspartate 4-semialdehyde => L-Homoserine. Reaction R01773 (EI420_02280), as in step 3 of reaction sequence 8. Alternatively: Reaction R01775 (EI420_02280), as in step 3 of reaction sequence 8.
4. L-Homoserine => O-Succinyl-L-homoserine. Succinyl-CoA + L-Homoserine <=> CoA + O-Succinyl-L-homoserine (R01777, EC 2.3.1.46). Catalysed by homoserine O-acetyltransferase/O-succinyltransferase: EI420_01760, EI420_03350.
5. O-Succinyl-L-homoserine => L-Cystathionine. Reaction R03260. No gene is listed for this step.
6. From the product of step 3: L-Homoserine => O-Phospho-L-homoserine. Reaction R01771 (EI420_16890), as in step 4 of reaction sequence 8.
7. O-Phospho-L-homoserine => L-Cystathionine. Reaction R13363. No gene is listed for this step.
8. L-Cystathionine => L-Homocysteine. L-Cystathionine + H2O <=> L-Homocysteine + Ammonia + Pyruvate (R01286, EC 4.4.1.13). Catalysed by cysteine-S-conjugate beta-lyase: EI420_01875.
9. L-Homocysteine => L-Methionine. 5-Methyltetrahydrofolate + L-Homocysteine <=> Tetrahydrofolate + L-Methionine (R00946, EC 2.1.1.13). Catalysed by 5-methyltetrahydrofolate--homocysteine methyltransferase: EI420_09610. Alternatively: 5-Methyltetrahydropteroyltri-L-glutamate + L-Homocysteine <=> Tetrahydropteroyltri-L-glutamate + L-Methionine (R04405, EC 2.1.1.14). Catalysed by 5-methyltetrahydropteroyltriglutamate--homocysteine methyltransferase: EI420_16685.

Reaction sequence 15 (genes listed for only part of it)
1. Pyruvate => (R)-2-Methylmalate. Reaction R07399. No gene is listed for this step.
2. (R)-2-Methylmalate => 2-Methylmaleate. (R)-2-Methylmalate <=> 2-Methylmaleate + H2O (R03896, EC 4.2.1.35). Catalysed by 3-isopropylmalate/(R)-2-methylmalate dehydratase large subunit: leuC (EI420_08360); 3-isopropylmalate/(R)-2-methylmalate dehydratase small subunit: leuD (EI420_08365).
3. 2-Methylmaleate => D-erythro-3-Methylmalate. 2-Methylmaleate + H2O <=> D-erythro-3-Methylmalate (R03898, EC 4.2.1.35). Catalysed by 3-isopropylmalate/(R)-2-methylmalate dehydratase large subunit: leuC; 3-isopropylmalate/(R)-2-methylmalate dehydratase small subunit: leuD.
4. D-erythro-3-Methylmalate => 2-Oxobutanoate. 2-Oxobutanoate + CO2 + NADH + H+ <=> D-erythro-3-Methylmalate + NAD+ (R00994, EC 1.1.1.85). Catalysed by 3-isopropylmalate dehydrogenase: leuB (EI420_08370).

Reaction sequence 16 (genes listed for only part of it)
1. L-Methionine => S-Adenosyl-L-methionine. Orthophosphate + Diphosphate + S-Adenosyl-L-methionine <=> ATP + L-Methionine + H2O (R00177, EC 2.5.1.6). Catalysed by S-adenosylmethionine synthetase: EI420_00265.
2. S-Adenosyl-L-methionine => S-Adenosyl-L-homocysteine. Reaction R10404. No gene is listed for this step.
3. S-Adenosyl-L-homocysteine => S-Ribosyl-L-homocysteine. S-Adenosyl-L-homocysteine + H2O <=> S-Ribosyl-L-homocysteine + Adenine (R00194, EC 3.2.2.9). Catalysed by adenosylhomocysteine nucleosidase: mtnN (EI420_09915).
4. S-Ribosyl-L-homocysteine => L-Homocysteine. S-Ribosyl-L-homocysteine <=> (S)-4,5-Dihydroxypentane-2,3-dione + L-Homocysteine (R01291, EC 4.4.1.21). Catalysed by S-ribosylhomocysteine lyase: EI420_03835, EI420_15790.
5. L-Homocysteine => L-Cystathionine. Reaction R10305. No gene is listed for this step.
6. L-Cystathionine => L-Cysteine. Reaction R01001. No gene is listed for this step.

Reaction sequence 17 (genes listed for only part of it)
1. Chorismate <=> Prephenate (R01715, EC 5.4.99.5). Catalysed by chorismate mutase / prephenate dehydratase: pheA (EI420_10120).
2. Prephenate => L-Arogenate. Reaction R01731. No gene is listed for this step.
3. L-Arogenate => L-Tyrosine. L-Arogenate + NAD+ <=> L-Tyrosine + CO2 + NADH + H+ (R00732, EC 1.3.1.43). Catalysed by cyclohexadieny/prephenate dehydrogenase / 3-phosphoshikimate 1-carboxyvinyltransferase: EI420_10115.

Reaction sequence 18 (genes listed for only part of it)
1. D-Ribulose 5-phosphate + Formaldehyde <=> D-arabino-Hex-3-ulose 6-phosphate. Reaction R05338. No gene is listed for this step.
2. D-arabino-Hex-3-ulose 6-phosphate <=> D-Fructose 6-phosphate. Reaction R05339. No gene is listed for this step.
3. D-Fructose 6-phosphate <=> D-Fructose 1,6-bisphosphate. ATP + D-Fructose 6-phosphate <=> ADP + D-Fructose 1,6-bisphosphate (R00756, EC 2.7.1.11). Catalysed by ATP-dependent phosphofructokinase / diphosphate-dependent phosphofructokinase: EI420_10255.
4. D-Fructose 1,6-bisphosphate <=> D-Glyceraldehyde 3-phosphate. D-Fructose 1,6-bisphosphate <=> Glycerone phosphate + D-Glyceraldehyde 3-phosphate (R01068, EC 4.1.2.13). Catalysed by fructose-bisphosphate aldolase, class II: EI420_00235.

Further reactions
- N-Acetyl-L-citrulline => L-Citrulline. N-Acetyl-L-citrulline + H2O <=> Acetate + L-Citrulline (R09107, EC 3.5.1.16). Catalysed by acetylornithine deacetylase: argE, EI420_01275.
- L-Threonine => 2-Oxobutanoate. L-Threonine <=> 2-Oxobutanoate + Ammonia (R00996, EC 4.3.1.19). Catalysed by threonine dehydratase: ilvA (EI420_00095).
- Prephenate => Phenylpyruvate. Prephenate <=> Phenylpyruvate + H2O + CO2 (R01373, EC 4.2.1.51). Catalysed by chorismate mutase / prephenate dehydratase: pheA.
- Phenylpyruvate => L-Phenylalanine. L-Phenylalanine + 2-Oxoglutarate <=> Phenylpyruvate + L-Glutamate (R00694, EC 2.6.1.1, 2.6.1.9). Catalysed by aspartate aminotransferase: EI420_08455; histidinol-phosphate aminotransferase: EI420_03260, EI420_17045.
- Prephenate => 3-(4-Hydroxyphenyl)pyruvate. Prephenate + NAD+ <=> 3-(4-Hydroxyphenyl)pyruvate + CO2 + NADH + H+ (R01728, EC 1.3.1.12). Catalysed by cyclohexadieny/prephenate dehydrogenase / 3-phosphoshikimate 1-carboxyvinyltransferase: EI420_10115.
- 3-(4-Hydroxyphenyl)pyruvate => L-Tyrosine. L-Tyrosine + 2-Oxoglutarate <=> 3-(4-Hydroxyphenyl)pyruvate + L-Glutamate (R00734, EC 2.6.1.1, 2.6.1.9). Catalysed by aspartate aminotransferase: EI420_08455; histidinol-phosphate aminotransferase: EI420_03260, EI420_17045.
- L-Arogenate => L-Phenylalanine. L-Arogenate <=> L-Phenylalanine + H2O + CO2 (R00691, EC 4.2.1.51). Catalysed by chorismate mutase / prephenate dehydratase: pheA.
- L-Serine => O-Acetyl-L-serine. L-Serine + Acetyl-CoA <=> O-Acetyl-L-serine + CoA (R00586, EC 2.3.1.30). Catalysed by serine O-acetyltransferase: cysE (EI420_03060).
- D-Ribose 5-phosphate => 5-Phospho-alpha-D-ribose 1-diphosphate. ATP + D-Ribose 5-phosphate <=> AMP + 5-Phospho-alpha-D-ribose 1-diphosphate (R01049, EC 2.7.6.1). Catalysed by ribose-phosphate pyrophosphokinase: EI420_06210.
- L-Aspartate 4-semialdehyde => L-2,4-Diaminobutanoate. L-Glutamate + L-Aspartate 4-semialdehyde <=> 2-Oxoglutarate + L-2,4-Diaminobutanoate (R06977, EC 2.6.1.76). Catalysed by diaminobutyrate-2-oxoglutarate transaminase: ectB (EI420_09675).
- 3-Methyl-2-oxobutanoic acid => alpha-Isopropylmalate. alpha-Isopropylmalate + CoA <=> Acetyl-CoA + 3-Methyl-2-oxobutanoic acid + H2O (R01213, EC 2.3.3.13). Catalysed by 2-isopropylmalate synthase: leuA (EI420_12395), EI420_15695.
- alpha-Isopropylmalate => (2R,3S)-3-Isopropylmalate. (2R,3S)-3-Isopropylmalate <=> alpha-Isopropylmalate (R10170, EC 4.2.1.33). Catalysed by 3-isopropylmalate/(R)-2-methylmalate dehydratase large subunit: leuC; 3-isopropylmalate/(R)-2-methylmalate dehydratase small subunit: leuD.
- (2R,3S)-3-Isopropylmalate => 4-Methyl-2-oxopentanoate. (2R,3S)-3-Isopropylmalate + NAD+ <=> 4-Methyl-2-oxopentanoate + CO2 + NADH + H+ (R10052, EC 1.1.1.85). Catalysed by 3-isopropylmalate dehydrogenase: leuB.
- L-Aspartate <=> Oxaloacetate. L-Aspartate + 2-Oxoglutarate <=> Oxaloacetate + L-Glutamate (R00355, EC 2.6.1.1). Catalysed by aspartate aminotransferase: EI420_08455.
- L-Glutamate => L-Glutamine. ATP + L-Glutamate + Ammonia <=> ADP + Orthophosphate + L-Glutamine (R00253, EC 6.3.1.2). Catalysed by glutamine synthetase: EI420_01150, EI420_17790.
- L-Glutamine => L-Glutamate. 2 L-Glutamate + NADP+ <=> L-Glutamine + 2-Oxoglutarate + NADPH + H+ (R00114, EC 1.4.1.13). Catalysed by glutamate synthase (NADPH) large chain: EI420_03465; glutamate synthase (NADPH) small chain: EI420_03470.
- L-Threonine <=> Glycine. L-Threonine <=> Glycine + Acetaldehyde (R00751, EC 4.1.2.48). Catalysed by threonine aldolase: EI420_04245, EI420_14265.
- Glycine <=> L-Serine. 5,10-Methylenetetrahydrofolate + Glycine + H2O <=> Tetrahydrofolate + L-Serine (R00945, EC 2.1.2.1). Catalysed by glycine hydroxymethyltransferase: EI420_02045, EI420_13960.
- L-Serine => Pyruvate. L-Serine <=> Pyruvate + Ammonia (R00220, EC 4.3.1.17, 4.3.1.19). Catalysed by L-serine dehydratase: EI420_02075, EI420_15510; threonine dehydratase: ilvA.
- 2-Oxoglutarate <=> L-Glutamate. L-Alanine + 2-Oxoglutarate <=> Pyruvate + L-Glutamate (R00258, EC 2.6.1.2). Catalysed by alanine-synthesizing transaminase: EI420_05855.
- (S)-1-Pyrroline-5-carboxylate => L-Proline. L-Proline + NAD+ <=> (S)-1-Pyrroline-5-carboxylate + NADH + H+ (R01248, EC 1.5.1.2). Catalysed by pyrroline-5-carboxylate reductase: EI420_01770.
- O-Acetyl-L-serine => S-Sulfo-L-cysteine. O-Acetyl-L-serine + Thiosulfate <=> S-Sulfo-L-cysteine + Acetate (R03132, EC 2.5.1.144). Catalysed by S-sulfo-L-cysteine synthase (O-acetyl-L-serine-dependent): cysM (EI420_11570).
- L-Histidinol => L-Histidine. L-Histidinol + 2 NAD+ + H2O <=> L-Histidine + 2 NADH + 2 H+ (R01158, EC 1.1.1.23). Catalysed by histidinol dehydrogenase: hisD.
- L-Leucine <=> 4-Methyl-2-oxopentanoate. L-Leucine + 2-Oxoglutarate <=> 4-Methyl-2-oxopentanoate + L-Glutamate (R01090, EC 2.6.1.42). Catalysed by branched-chain amino acid aminotransferase: EI420_02745, EI420_03255.

This pathway is Biosynthesis of amino acids - Vreelandella venusta MA-ZP17-13.
KEGG pathway hvn01230
Class: Pathway map

This map presents a modular architecture of the biosynthesis pathways of twenty amino acids, which may be viewed as consisting of the core part and its extensions. The core part is the KEGG module for conversion of three-carbon compounds from glyceraldehyde-3P to pyruvate, together with the pathways around serine and glycine. This KEGG module is the most conserved one in the KEGG MODULE database and is found in almost all the completely sequenced genomes. The extensions are the pathways containing the reaction modules RM001, RM033, RM032, and RM002 for biosynthesis of branched-chain amino acids (left) and basic amino acids (bottom), and the pathways for biosynthesis of histidine and aromatic amino acids (top right). It is interesting to note that the so-called essential amino acids that cannot be synthesized in human and other organisms generally appear in these extensions. Furthermore, the bottom extension of basic amino acids appears to be most divergent containing multiple pathways for lysine biosynthesis and multiple gene sets for arginine biosynthesis.

Modules complete in this genome
- Valine/isoleucine biosynthesis, pyruvate => valine / 2-oxobutanoate => isoleucine (M00019)
- Serine biosynthesis, glycerate-3P => serine (M00020)
- Shikimate pathway, phosphoenolpyruvate + erythrose-4P => chorismate (M00022)
- Tryptophan biosynthesis, chorismate => tryptophan (M00023)
- Histidine biosynthesis, PRPP => histidine (M00026)
- Ornithine biosynthesis, glutamate => ornithine (M00028)
- Ectoine biosynthesis, aspartate => ectoine (M00033)
- Citrate cycle, first carbon oxidation, oxaloacetate => 2-oxoglutarate (M00010)
- Glycolysis, core module involving three-carbon compounds (M00002)
- PRPP biosynthesis, ribose-5P => PRPP (M00005)
- Pentose phosphate pathway, non-oxidative phase, fructose-6P => ribose-5P (M00007)
- Proline biosynthesis, glutamate => proline (M00015)
- Lysine biosynthesis, succinyl-DAP pathway, aspartate => lysine (M00016)
- Threonine biosynthesis, aspartate => homoserine => threonine (M00018)
- Isoleucine biosynthesis, threonine => 2-oxobutanoate => isoleucine (M00570)
- Leucine biosynthesis, 2-oxoisovalerate => 2-oxoisocaproate (M00432)
- Arginine biosynthesis, ornithine => arginine (M00844)
